Model Exported from COBRA Toolbox (emilpaulitz/PCM): MetaCyc:methylerythritol phosphate pathway I
Organism: an organism or community that the file does not name
6 reactions and 15 genes.

- [PR0101] Isopentenyl_diphosphate ⇌ Dimethylallyl_diphosphate in the chloroplast. isopentenyl-diphosphate Delta3-Delta2-isomerase (EC 5.3.3.2), encoded by LOC110878570 or lcl_NC_035441.2_prot_XP_021982603.1_2453 or lcl_NC_035446.2_prot_XP_022033582.1_614.
- NADP+ + 2-C-Methyl-D-erythritol_4-phosphate ⇌ NADPH + H+, proton + 1-Deoxy-D-xylulose_5-phosphate in the chloroplast. 1-deoxy-D-xylulose-5-phosphate_isomeroreductase (EC 1.1.1.267), encoded by LOC110879810 or LOC110941574. KEGG R05688.
- Pyruvate + H+, proton + Glyceraldehyde 3-phosphate → CO2, carbon dioxide + 1-Deoxy-D-xylulose_5-phosphate in the chloroplast. 1-deoxy-D-xylulose-5-phosphate_synthase (EC 2.2.1.7), encoded by LOC110915577 or LOC110916735 or LOC110929958 or lcl_NC_035435.2_prot_XP_022028849.1_3296. KEGG R05636.
- Cytidine triphosphate + H+, proton + 2-C-Methyl-D-erythritol_4-phosphate ⇌ Diphosphate, Pyrophosphate + 4-Cytidine_5-diphospho-2-C-methyl-D-erythritol in the chloroplast. 2-C-methyl-D-erythritol 4-phosphate cytidylyltransferase (EC 2.7.7.60), encoded by LOC110877935 or lcl_NC_035435.2_prot_XP_021981854.1_1307. KEGG R05633.
- Adenosine 5-triphosphate + 4-Cytidine_5-diphospho-2-C-methyl-D-erythritol → Adenosine 5-diphosphate + H+, proton + 2-Phospho-4-cytidine_5-diphospho-2-C-methyl-D-erythritol in the chloroplast. CDP-ME_kinase (EC 2.7.1.148), encoded by LOC110868104 or LOC110908424. KEGG R05634.
- 2-Phospho-4-cytidine_5-diphospho-2-C-methyl-D-erythritol → Cytidine 5-monophosphate + 2-C-Methyl-D-erythritol 2 4-cyclodiphosphate in the chloroplast. 2-Phospho-4-(cytidine 5'-diphospho)-2-C-methyl-D-erythritol CMP-lyase (cyclizing) (EC 4.6.1.12), encoded by LOC110930441 or lcl_NC_035435.2_prot_XP_022029436.1_4019.

Genes: LOC110878570, lcl_NC_035441.2_prot_XP_021982603.1_2453, lcl_NC_035446.2_prot_XP_022033582.1_614, LOC110930441, lcl_NC_035435.2_prot_XP_022029436.1_4019, LOC110915577, LOC110916735, LOC110929958, lcl_NC_035435.2_prot_XP_022028849.1_3296, LOC110879810, LOC110941574, LOC110877935, lcl_NC_035435.2_prot_XP_021981854.1_1307, LOC110868104, LOC110908424